One subsystem of AGORA2 Enterococcus faecalis ERV72, a genome-scale metabolic model of Enterococcus faecalis ERV72, version 2.01: 117 reactions and 7 genes.

reaction | equation | compartment | EC | gene rule | PMID
2-methylpropionyl-ACPmalonyl-[acyl-carrier-protein] C-acyltransferase (decarboxylating) | 2-methylpropionyl-ACP,isobutyryl-ACP + H+ + Malonyl-[acyl-carrier protein] -> 4-methyl-3-oxo-pentanoyl-ACP + acyl carrier protein + CO2 | cytosol | 2.3.1.41 | HMPREF1339_RS09885 and (HMPREF1339_RS09860 or HMPREF1339_RS09155) | -
4-methyl-3-oxo-pentanoyl-ACPNADP+ oxidoreductase | 4-methyl-3-oxo-pentanoyl-ACP + H+ + NADPH <-> 4-methyl-3-hydroxy-pentanoyl-ACP + NADP+ | cytosol | 1.1.1.100 | HMPREF1339_RS09865 | -
3-methylbutanoyl-ACPmalonyl-[acyl-carrier-protein] C-acyltransferase (decarboxylating) | 3-methylbutanoyl-ACP,isovaleryl-ACP + H+ + Malonyl-[acyl-carrier protein] -> 5-methyl-3-oxo-hexanoyl-ACP + acyl carrier protein + CO2 | cytosol | 2.3.1.41 | (HMPREF1339_RS09155 or HMPREF1339_RS09860) and HMPREF1339_RS09885 | -
5-methyl-3-oxo-hexanoyl-ACPNADP+ oxidoreductase | 5-methyl-3-oxo-hexanoyl-ACP + H+ + NADPH <-> 5-methyl-3-hydroxy-hexanoyl-ACP + NADP+ | cytosol | 1.1.1.100 | HMPREF1339_RS09865 | -
5-methyl-3-hydroxy-hexanoyl-ACP hydro-lyase | 5-methyl-3-hydroxy-hexanoyl-ACP -> 5-methyl-trans-hex-2-enoyl-ACP + H2O | cytosol | 4.2.1.59 | - | -
5-methyl-trans-hex-2-enoyl-ACPNAD+ oxidoreductase (A-specific) | 5-methyl-trans-hex-2-enoyl-ACP + H+ + NADH -> 5-methyl-hexanoyl-ACP + NAD+ | cytosol | 1.3.1.9 | HMPREF1339_RS09160 | -
5-methyl-hexanoyl-ACPmalonyl-[acyl-carrier-protein] C-acyltransferase (decarboxylating) | 5-methyl-hexanoyl-ACP + H+ + Malonyl-[acyl-carrier protein] -> 7-methyl-3-oxo-octanoyl-ACP + acyl carrier protein + CO2 | cytosol | 2.3.1.41 | HMPREF1339_RS09885 and (HMPREF1339_RS09155 or HMPREF1339_RS09860) | -
7-methyl-3-oxo-octanoyl-ACPNADP+ oxidoreductase | 7-methyl-3-oxo-octanoyl-ACP + H+ + NADPH <-> 7-methyl-3-hydroxy-octanoyl-ACP + NADP+ | cytosol | 1.1.1.100 | HMPREF1339_RS09865 | -
7-methyl-3-hydroxy-octanoyl-ACP hydro-lyase | 7-methyl-3-hydroxy-octanoyl-ACP -> 7-methyl-trans-oct-2-enoyl-ACP + H2O | cytosol | 4.2.1.59 | - | -
7-methyl-trans-oct-2-enoyl-ACPNAD+ oxidoreductase (A-specific) | 7-methyl-trans-oct-2-enoyl-ACP + H+ + NADH -> 7-methyl-octanoyl-ACP + NAD+ | cytosol | 1.3.1.9 | HMPREF1339_RS09160 | -
7-methyl-octanoyl-ACPmalonyl-[acyl-carrier-protein] C-acyltransferase (decarboxylating) | 7-methyl-octanoyl-ACP + H+ + Malonyl-[acyl-carrier protein] -> 9-methyl-3-oxo-decanoyl-ACP + acyl carrier protein + CO2 | cytosol | 2.3.1.41 | HMPREF1339_RS09885 and (HMPREF1339_RS09860 or HMPREF1339_RS09155) | -
9-methyl-3-oxo-decanoyl-ACPNADP+ oxidoreductase | 9-methyl-3-oxo-decanoyl-ACP + H+ + NADPH <-> 9-methyl-3-hydroxy-decanoyl-ACP + NADP+ | cytosol | 1.1.1.100 | HMPREF1339_RS09865 | -
9-methyl-3-hydroxy-decanoyl-ACP hydro-lyase | 9-methyl-3-hydroxy-decanoyl-ACP -> 9-methyl-trans-dec-2-enoyl-ACP + H2O | cytosol | 4.2.1.59 | - | -
9-methyl-trans-dec-2-enoyl-ACPNAD+ oxidoreductase (A-specific) | 9-methyl-trans-dec-2-enoyl-ACP + H+ + NADH -> 9-methyl-decanoyl-ACP + NAD+ | cytosol | 1.3.1.9 | HMPREF1339_RS09160 | -
9-methyl-decanoyl-ACPmalonyl-[acyl-carrier-protein] C-acyltransferase (decarboxylating) | 9-methyl-decanoyl-ACP + H+ + Malonyl-[acyl-carrier protein] -> 11-methyl-3-oxo-dodecanoyl-ACP + acyl carrier protein + CO2 | cytosol | 2.3.1.41 | HMPREF1339_RS09885 and (HMPREF1339_RS09155 or HMPREF1339_RS09860) | -
11-methyl-3-oxo-dodecanoyl-ACPNADP+ oxidoreductase | 11-methyl-3-oxo-dodecanoyl-ACP + H+ + NADPH <-> 11-methyl-3-hydroxy-dodecanoyl-ACP + NADP+ | cytosol | 1.1.1.100 | HMPREF1339_RS09865 | -
11-methyl-3-hydroxy-dodecanoyl-ACP hydro-lyase | 11-methyl-3-hydroxy-dodecanoyl-ACP -> 11-methyl-trans-dodec-2-enoyl-ACP + H2O | cytosol | 4.2.1.59 | - | -
11-methyl-trans-dodec-2-enoyl-ACPNAD+ oxidoreductase (A-specific) | 11-methyl-trans-dodec-2-enoyl-ACP + H+ + NADH -> 11-methyl-dodecanoyl-ACP + NAD+ | cytosol | 1.3.1.9 | HMPREF1339_RS09160 | -
11-methyl-dodecanoyl-ACPmalonyl-[acyl-carrier-protein] C-acyltransferase (decarboxylating) | 11-methyl-dodecanoyl-ACP + H+ + Malonyl-[acyl-carrier protein] -> 13-methyl-3-oxo-tetra-decanoyl-ACP + acyl carrier protein + CO2 | cytosol | 2.3.1.41 | HMPREF1339_RS09885 and (HMPREF1339_RS09155 or HMPREF1339_RS09860) | -
13-methyl-3-oxo-tetra-decanoyl-ACPNADP+ oxidoreductase | 13-methyl-3-oxo-tetra-decanoyl-ACP + H+ + NADPH <-> 13-methyl-3-hydroxy-tetra-decanoyl-ACP + NADP+ | cytosol | 1.1.1.100 | HMPREF1339_RS09865 | -
13-methyl-3-hydroxy-tetra-decanoyl-ACP hydro-lyase | 13-methyl-3-hydroxy-tetra-decanoyl-ACP -> 13-methyl-trans-tetra-dec-2-enoyl-ACP + H2O | cytosol | 4.2.1.59 | - | -
13-methyl-trans-tetra-dec-2-enoyl-ACPNAD+ oxidoreductase (A-specific) | 13-methyl-trans-tetra-dec-2-enoyl-ACP + H+ + NADH -> 13-methyl-tetra-decanoyl-ACP + NAD+ | cytosol | 1.3.1.9 | HMPREF1339_RS09160 | -
13-methyl-tetra-decanoyl-ACPmalonyl-[acyl-carrier-protein] C-acyltransferase (decarboxylating) | 13-methyl-tetra-decanoyl-ACP + H+ + Malonyl-[acyl-carrier protein] -> 15-methyl-3-oxo-hexa-decanoyl-ACP + acyl carrier protein + CO2 | cytosol | 2.3.1.41 | HMPREF1339_RS09885 and (HMPREF1339_RS09155 or HMPREF1339_RS09860) | -
15-methyl-3-oxo-hexa-decanoyl-ACPNADP+ oxidoreductase | 15-methyl-3-oxo-hexa-decanoyl-ACP + H+ + NADPH <-> 15-methyl-3-hydroxy-hexa-decanoyl-ACP + NADP+ | cytosol | 1.1.1.100 | HMPREF1339_RS09865 | -
15-methyl-3-hydroxy-hexa-decanoyl-ACP hydro-lyase | 15-methyl-3-hydroxy-hexa-decanoyl-ACP -> 15-methyl-trans-hexa-dec-2-enoyl-ACP + H2O | cytosol | 4.2.1.59 | - | -
15-methyl-trans-hexa-dec-2-enoyl-ACPNAD+ oxidoreductase (A-specific) | 15-methyl-trans-hexa-dec-2-enoyl-ACP + H+ + NADH -> 15-methyl-hexa-decanoyl-ACP + NAD+ | cytosol | 1.3.1.9 | HMPREF1339_RS09160 | -
4-methyl-3-oxo-hexanoyl-ACPmalonyl-[acyl-carrier-protein] C-acyltransferase (decarboxylating) | 2-methylbutanoyl-ACP,2-methylbutyryl-ACP + H+ + Malonyl-[acyl-carrier protein] -> 4-methyl-3-oxo-hexanoyl-ACP + acyl carrier protein + CO2 | cytosol | 2.3.1.41 | HMPREF1339_RS09885 and (HMPREF1339_RS09155 or HMPREF1339_RS09860) | -
4-methyl-3-oxo-hexanoyl-ACPNADP+ oxidoreductase | 4-methyl-3-oxo-hexanoyl-ACP + H+ + NADPH <-> 4-methyl-3-hydroxy-hexanoyl-ACP + NADP+ | cytosol | 1.1.1.100 | HMPREF1339_RS09865 | -
4-methyl-3-hydroxy-hexanoyl-ACP hydro-lyase | 4-methyl-3-hydroxy-hexanoyl-ACP -> 4-methyl-trans-hex-2-enoyl-ACP + H2O | cytosol | 4.2.1.59 | - | -
4-methyl-trans-hex-2-enoyl-ACPNAD+ oxidoreductase (A-specific) | 4-methyl-trans-hex-2-enoyl-ACP + H+ + NADH -> 4-methyl-hexanoyl-ACP + NAD+ | cytosol | 1.3.1.9 | HMPREF1339_RS09160 | -
4-methyl-hexanoyl-ACPmalonyl-[acyl-carrier-protein] C-acyltransferase (decarboxylating) | 4-methyl-hexanoyl-ACP + H+ + Malonyl-[acyl-carrier protein] -> 6-methyl-3-oxo-octanoyl-ACP + acyl carrier protein + CO2 | cytosol | 2.3.1.41 | HMPREF1339_RS09885 and (HMPREF1339_RS09860 or HMPREF1339_RS09155) | -
6-methyl-3-oxo-octanoyl-ACPNADP+ oxidoreductase | 6-methyl-3-oxo-octanoyl-ACP + H+ + NADPH <-> 6-methyl-3-hydroxy-octanoyl-ACP + NADP+ | cytosol | 1.1.1.100 | HMPREF1339_RS09865 | -
6-methyl-3-hydroxy-octanoyl-ACP hydro-lyase | 6-methyl-3-hydroxy-octanoyl-ACP -> 6-methyl-trans-oct-2-enoyl-ACP + H2O | cytosol | 4.2.1.59 | - | -
6-methyl-trans-oct-2-enoyl-ACPNAD+ oxidoreductase (A-specific) | 6-methyl-trans-oct-2-enoyl-ACP + H+ + NADH -> 6-methyl-octanoyl-ACP + NAD+ | cytosol | 1.3.1.9 | HMPREF1339_RS09160 | -
6-methyl-octanoyl-ACPmalonyl-[acyl-carrier-protein] C-acyltransferase (decarboxylating) | 6-methyl-octanoyl-ACP + H+ + Malonyl-[acyl-carrier protein] -> 8-methyl-3-oxo-decanoyl-ACP + acyl carrier protein + CO2 | cytosol | 2.3.1.41 | (HMPREF1339_RS09155 or HMPREF1339_RS09860) and HMPREF1339_RS09885 | -
8-methyl-3-oxo-decanoyl-ACPNADP+ oxidoreductase | 8-methyl-3-oxo-decanoyl-ACP + H+ + NADPH <-> 8-methyl-3-hydroxy-decanoyl-ACP + NADP+ | cytosol | 1.1.1.100 | HMPREF1339_RS09865 | -
8-methyl-3-hydroxy-decanoyl-ACP hydro-lyase | 8-methyl-3-hydroxy-decanoyl-ACP -> 8-methyl-trans-dec-2-enoyl-ACP + H2O | cytosol | 4.2.1.59 | - | -
8-methyl-trans-dec-2-enoyl-ACPNAD+ oxidoreductase (A-specific) | 8-methyl-trans-dec-2-enoyl-ACP + H+ + NADH -> 8-methyl-decanoyl-ACP + NAD+ | cytosol | 1.3.1.9 | HMPREF1339_RS09160 | -
8-methyl-decanoyl-ACPmalonyl-[acyl-carrier-protein] C-acyltransferase (decarboxylating) | 8-methyl-decanoyl-ACP + H+ + Malonyl-[acyl-carrier protein] -> 10-methyl-3-oxo-dodecanoyl-ACP + acyl carrier protein + CO2 | cytosol | 2.3.1.41 | (HMPREF1339_RS09155 or HMPREF1339_RS09860) and HMPREF1339_RS09885 | -
10-methyl-3-oxo-dodecanoyl-ACPNADP+ oxidoreductase | 10-methyl-3-oxo-dodecanoyl-ACP + H+ + NADPH <-> 10-methyl-3-hydroxy-dodecanoyl-ACP + NADP+ | cytosol | 1.1.1.100 | HMPREF1339_RS09865 | -
10-methyl-3-hydroxy-dodecanoyl-ACP hydro-lyase | 10-methyl-3-hydroxy-dodecanoyl-ACP -> 10-methyl-trans-dodec-2-enoyl-ACP + H2O | cytosol | 4.2.1.59 | - | -
10-methyl-trans-dodec-2-enoyl-ACPNAD+ oxidoreductase (A-specific) | 10-methyl-trans-dodec-2-enoyl-ACP + H+ + NADH -> 10-methyl-dodecanoyl-ACP + NAD+ | cytosol | 1.3.1.9 | HMPREF1339_RS09160 | -
10-methyl-dodecanoyl-ACPmalonyl-[acyl-carrier-protein] C-acyltransferase (decarboxylating) | 10-methyl-dodecanoyl-ACP + H+ + Malonyl-[acyl-carrier protein] -> 12-methyl-3-oxo-tetra-decanoyl-ACP + acyl carrier protein + CO2 | cytosol | 2.3.1.41 | HMPREF1339_RS09885 and (HMPREF1339_RS09155 or HMPREF1339_RS09860) | -
12-methyl-3-oxo-tetra-decanoyl-ACPNADP+ oxidoreductase | 12-methyl-3-oxo-tetra-decanoyl-ACP + H+ + NADPH <-> 12-methyl-3-hydroxy-tetra-decanoyl-ACP + NADP+ | cytosol | 1.1.1.100 | HMPREF1339_RS09865 | -
12-methyl-3-hydroxy-tetra-decanoyl-ACP hydro-lyase | 12-methyl-3-hydroxy-tetra-decanoyl-ACP -> 12-methyl-trans-tetra-dec-2-enoyl-ACP + H2O | cytosol | 4.2.1.59 | - | -
12-methyl-trans-tetra-dec-2-enoyl-ACPNAD+ oxidoreductase (A-specific) | 12-methyl-trans-tetra-dec-2-enoyl-ACP + H+ + NADH -> 12-methyl-tetra-decanoyl-ACP + NAD+ | cytosol | 1.3.1.9 | HMPREF1339_RS09160 | -
12-methyl-tetra-decanoyl-ACPmalonyl-[acyl-carrier-protein] C-acyltransferase (decarboxylating) | 12-methyl-tetra-decanoyl-ACP + H+ + Malonyl-[acyl-carrier protein] -> 14-methyl-3-oxo-hexa-decanoyl-ACP + acyl carrier protein + CO2 | cytosol | 2.3.1.41 | HMPREF1339_RS09885 and (HMPREF1339_RS09860 or HMPREF1339_RS09155) | -
14-methyl-3-oxo-hexa-decanoyl-ACPNADP+ oxidoreductase | 14-methyl-3-oxo-hexa-decanoyl-ACP + H+ + NADPH <-> 14-methyl-3-hydroxy-hexa-decanoyl-ACP + NADP+ | cytosol | 1.1.1.100 | HMPREF1339_RS09865 | -
14-methyl-3-hydroxy-hexa-decanoyl-ACP hydro-lyase | 14-methyl-3-hydroxy-hexa-decanoyl-ACP -> 14-methyl-trans-hexa-dec-2-enoyl-ACP + H2O | cytosol | 4.2.1.59 | - | -
14-methyl-trans-hexa-dec-2-enoyl-ACPNAD+ oxidoreductase (A-specific) | 14-methyl-trans-hexa-dec-2-enoyl-ACP + H+ + NADH -> 14-methyl-hexa-decanoyl-ACP + NAD+ | cytosol | 1.3.1.9 | HMPREF1339_RS09160 | -
10-methyl-trans-undec-2-enoyl-ACPNAD+ oxidoreductase (A-specific) | 10-methyl-trans-undec-2-enoyl-ACP + H+ + NADH -> 10-methyl-undecanoyl-ACP + NAD+ | cytosol | 1.3.1.9 | HMPREF1339_RS09160 | -
10-methyl-undecanoyl-ACPmalonyl-[acyl-carrier-protein] C-acyltransferase (decarboxylating) | 10-methyl-undecanoyl-ACP + H+ + Malonyl-[acyl-carrier protein] -> 12-methyl-3-oxo-tridecanoyl-ACP + acyl carrier protein + CO2 | cytosol | 2.3.1.41 | (HMPREF1339_RS09860 or HMPREF1339_RS09155) and HMPREF1339_RS09885 | -
12-methyl-3-oxo-tridecanoyl-ACPNADP+ oxidoreductase | 12-methyl-3-oxo-tridecanoyl-ACP + H+ + NADPH <-> 12-methyl-3-hydroxy-tridecanoyl-ACP + NADP+ | cytosol | 1.1.1.100 | HMPREF1339_RS09865 | -
12-methyl-trans-tridec-2-enoyl-ACPNAD+ oxidoreductase (A-specific) | 12-methyl-trans-tridec-2-enoyl-ACP + H+ + NADH -> 12-methyl-tridecanoyl-ACP + NAD+ | cytosol | 1.3.1.9 | HMPREF1339_RS09160 | -
12-methyl-tridecanoyl-ACPmalonyl-[acyl-carrier-protein] C-acyltransferase (decarboxylating) | 12-methyl-tridecanoyl-ACP + H+ + Malonyl-[acyl-carrier protein] -> 14-methyl-3-oxo-pentadecanoyl-ACP + acyl carrier protein + CO2 | cytosol | 2.3.1.41 | (HMPREF1339_RS09860 or HMPREF1339_RS09155) and HMPREF1339_RS09885 | -
14-methyl-3-oxo-pentadecanoyl-ACPNADP+ oxidoreductase | 14-methyl-3-oxo-pentadecanoyl-ACP + H+ + NADPH <-> 14-methyl-3-hydroxy-pentadecanoyl-ACP + NADP+ | cytosol | 1.1.1.100 | HMPREF1339_RS09865 | -
14-methyl-trans-pentadec-2-enoyl-ACPNAD+ oxidoreductase (A-specific) | 14-methyl-trans-pentadec-2-enoyl-ACP + H+ + NADH -> 14-methyl-pentadecanoyl-ACP + NAD+ | cytosol | 1.3.1.9 | HMPREF1339_RS09160 | -
4-methyl-trans-pent-2-enoyl-ACPNAD+ oxidoreductase (A-specific) | 4-methyl-trans-pent-2-enoyl-ACP + H+ + NADH -> 4-methyl-pentanoyl-ACP + NAD+ | cytosol | 1.3.1.9 | HMPREF1339_RS09160 | -
4-methyl-pentanoyl-ACPmalonyl-[acyl-carrier-protein] C-acyltransferase (decarboxylating) | 4-methyl-pentanoyl-ACP + H+ + Malonyl-[acyl-carrier protein] -> 6-methyl-3-oxo-heptanoyl-ACP + acyl carrier protein + CO2 | cytosol | 2.3.1.41 | (HMPREF1339_RS09860 or HMPREF1339_RS09155) and HMPREF1339_RS09885 | -
6-methyl-3-oxo-heptanoyl-ACPNADP+ oxidoreductase | 6-methyl-3-oxo-heptanoyl-ACP + H+ + NADPH <-> 6-methyl-3-hydroxy-heptanoyl-ACP + NADP+ | cytosol | 1.1.1.100 | HMPREF1339_RS09865 | -
6-methyl-trans-hept-2-enoyl-ACPNAD+ oxidoreductase (A-specific) | 6-methyl-trans-hept-2-enoyl-ACP + H+ + NADH -> 6-methyl-heptanoyl-ACP + NAD+ | cytosol | 1.3.1.9 | HMPREF1339_RS09160 | -
6-methyl-heptanoyl-ACPmalonyl-[acyl-carrier-protein] C-acyltransferase (decarboxylating) | 6-methyl-heptanoyl-ACP + H+ + Malonyl-[acyl-carrier protein] -> 8-methyl-3-oxo-nonanoyl-ACP + acyl carrier protein + CO2 | cytosol | 2.3.1.41 | HMPREF1339_RS09885 and (HMPREF1339_RS09860 or HMPREF1339_RS09155) | -
8-methyl-3-oxo-nonanoyl-ACPNADP+ oxidoreductase | 8-methyl-3-oxo-nonanoyl-ACP + H+ + NADPH <-> 8-methyl-3-hydroxy-nonanoyl-ACP + NADP+ | cytosol | 1.1.1.100 | HMPREF1339_RS09865 | -
8-methyl-trans-non-2-enoyl-ACPNAD+ oxidoreductase (A-specific) | 8-methyl-trans-non-2-enoyl-ACP + H+ + NADH -> 8-methyl-nonanoyl-ACP + NAD+ | cytosol | 1.3.1.9 | HMPREF1339_RS09160 | -
8-methyl-nonanoyl-ACPmalonyl-[acyl-carrier-protein] C-acyltransferase (decarboxylating) | 8-methyl-nonanoyl-ACP + H+ + Malonyl-[acyl-carrier protein] -> 10-methyl-3-oxo-undecanoyl-ACP + acyl carrier protein + CO2 | cytosol | 2.3.1.41 | HMPREF1339_RS09885 and (HMPREF1339_RS09155 or HMPREF1339_RS09860) | -
10-methyl-3-oxo-undecanoyl-ACPNADP+ oxidoreductase | 10-methyl-3-oxo-undecanoyl-ACP + H+ + NADPH <-> 10-methyl-3-hydroxy-undecanoyl-ACP + NADP+ | cytosol | 1.1.1.100 | HMPREF1339_RS09865 | -
3-hydroxyacyl-CoA dehydratase (3-hydroxybutanoyl-CoA) | (S)-3-hydroxybutanoyl-CoA(4-) <-> crotonoyl-CoA(4-) + H2O | cytosol | 4.2.1.17 | WP_002357164.1 | -
3-hydroxyacyl-CoA dehydratase (3-hydroxyisobutyryl-CoA) | 2-Methylprop-2-enoyl-CoA + H2O -> (S)-3-Hydroxyisobutyryl-CoA | cytosol | 4.2.1.17 | WP_002357164.1 | -
3-hydroxyacyl-CoA dehydratase (3-hydroxyoctanoyl-CoA) | (S)-3-Hydroxyoctanoyl-CoA <-> H2O + trans-Oct-2-enoyl-CoA | cytosol | 4.2.1.17 | WP_002357164.1 | -
3-hydroxyacyl-CoA dehydratase (3-hydroxydecanoyl-CoA) | (S)-3-Hydroxydecanoyl-CoA <-> trans-Dec-2-enoyl-CoA + H2O | cytosol | 4.2.1.17 | WP_002357164.1 | -
3-hydroxyacyl-CoA dehydratase (3-hydroxydodecanoyl-CoA) | (S)-3-Hydroxydodecanoyl-CoA <-> trans-Dodec-2-enoyl-CoA + H2O | cytosol | 4.2.1.17 | WP_002357164.1 | -
3-hydroxyacyl-CoA dehydratase (3-hydroxytetradecanoyl-CoA) | (S)-3-Hydroxytetradecanoyl-CoA <-> H2O + trans-Tetradec-2-enoyl-CoA | cytosol | 4.2.1.17 | WP_002357164.1 | -
3-hydroxyacyl-CoA dehydratase (3-hydroxyhexadecanoyl-CoA) | (S)-3-Hydroxyhexadecanoyl-CoA <-> H2O + trans-Hexadec-2-enoyl-CoA | cytosol | 4.2.1.17 | WP_002357164.1 | -
2-Methylprop-2-enoyl-CoA (2-Methylbut-2-enoyl-CoA) | 2-methylcrotonoyl-CoA(4-) + H2O <-> (2S,3S)-3-hydroxy-2-methylbutanoyl-CoA(4-) | cytosol | 4.2.1.17 | WP_002357164.1 | -
Fatty-Acid- Coenzyme A Ligase (Tetradecanoate) | ATP + CoA + tetradecanoate (n-C14:0) -> AMP + Diphosphate + Tetradecanoyl-CoA (n-C14:0CoA) | cytosol | 6.2.1.3 | HMPREF1339_RS06445 | -
C160 Fatty Acid Activation | ATP + CoA + Hexadecanoate (n-C16:0) -> AMP + Palmitoyl-CoA (n-C16:0CoA) + Diphosphate | cytosol | 6.2.1.3 | HMPREF1339_RS06445 | -
Fatty-Acid- Coenzyme A Ligase (Hexadecenoate) | ATP + CoA + Hexadecenoate (n-C16:1) <-> AMP + Hexadecenoyl-CoA (n-C16:1CoA) + Diphosphate | cytosol | - | HMPREF1339_RS06445 | -
C180 Fatty Acid Activation | ATP + CoA + octadecanoate (n-C18:0) -> AMP + Diphosphate + Stearoyl-CoA (n-C18:0CoA) | cytosol | 6.2.1.3 | HMPREF1339_RS06445 | -
C181 Fatty Acid Activation | ATP + CoA + octadecenoate (n-C18:1) -> AMP + Octadecenoyl-CoA (n-C18:1CoA) + Diphosphate | cytosol | 6.2.1.3 | HMPREF1339_RS06445 | -
fatty-acid--CoA ligase (ANTEISO15) | ATP + CoA + Fatty acid (Anteiso-C15:0) <-> fa4coa,Anteiso-C15:0 CoA Anteisopentadecanoyl-CoA + AMP + Diphosphate | cytosol | 6.2.1.3 | HMPREF1339_RS06445 | -
fatty-acid--CoA ligase (ANTEISO17) | ATP + CoA + Fatty acid (Anteiso-C17:0) <-> fa12coa,Anteiso-C17:0 CoA Anteisoheptadecanoyl-CoA + AMP + Diphosphate | cytosol | 6.2.1.3 | HMPREF1339_RS06445 | -
fatty-acid--CoA ligase (ISO14) | ATP + CoA + Fatty acid (Iso-C14:0) <-> AMP + fa1coa,Iso-C14:0 CoA Isotetradecanoyl-CoA + Diphosphate | cytosol | 6.2.1.3 | HMPREF1339_RS06445 | -
fatty-acid--CoA ligase (ISO15) | ATP + CoA + Fatty acid (Iso-C15:0) <-> AMP + fa3coa,Iso-C15:0 CoA Isopentadecanoyl-CoA + Diphosphate | cytosol | 6.2.1.3 | HMPREF1339_RS06445 | -
fatty-acid--CoA ligase (ISO16) | ATP + CoA + Fatty acid (iso-C16:0) <-> AMP + fa6coa,Iso-C16:0 CoA Isohexadecanoyl-CoA + Diphosphate | cytosol | 6.2.1.3 | HMPREF1339_RS06445 | -
fatty-acid--CoA ligase (ISO17) | ATP + CoA + Fatty acid (Iso-C17:0) <-> AMP + fa11coa, Iso-C17:0 CoA Isoheptadecanoyl-CoA + Diphosphate | cytosol | 6.2.1.3 | HMPREF1339_RS06445 | -
beta-ketoacyl-ACP synthase | Acetyl-ACP + H+ + Malonyl-[acyl-carrier protein] -> acyl carrier protein + Acetoacetyl-ACP + CO2 | cytosol | 2.3.1.41 | HMPREF1339_RS09885 and (HMPREF1339_RS09155 or HMPREF1339_RS09860) | -
3-oxoacyl-[acyl-carrier-protein] reductase (n-C4:0) | Acetoacetyl-ACP + H+ + NADPH <-> (3R)-3-Hydroxyacyl-[acyl-carrier protein] + NADP+ | cytosol | 1.1.1.100 | HMPREF1339_RS09865 | -
3-hydroxyacyl-[acyl-carrier-protein] dehydratase (n-C4:0) | (3R)-3-Hydroxyacyl-[acyl-carrier protein] -> But-2-enoyl-[acyl-carrier protein] + H2O | cytosol | 4.2.1.59 | - | -
enoyl-[acyl-carrier-protein] reductase (NADH) (n-C4:0) | But-2-enoyl-[acyl-carrier protein] + H+ + NADH -> Butyryl-ACP (n-C4:0ACP) + NAD+ | cytosol | 1.3.1.9 | HMPREF1339_RS09160 | -
3-oxoacyl-[acyl-carrier-protein] synthase (n-C6:0) | Butyryl-ACP (n-C4:0ACP) + H+ + Malonyl-[acyl-carrier protein] -> 3-Oxohexanoyl-[acyl-carrier protein] + acyl carrier protein + CO2 | cytosol | 2.3.1.41 | (HMPREF1339_RS09860 or HMPREF1339_RS09155) and HMPREF1339_RS09885 | -
3-oxoacyl-[acyl-carrier-protein] reductase (n-C6:0) | 3-Oxohexanoyl-[acyl-carrier protein] + H+ + NADPH <-> (R)-3-Hydroxyhexanoyl-[acyl-carrier protein] + NADP+ | cytosol | 1.1.1.100 | HMPREF1339_RS09865 | -
3-hydroxyacyl-[acyl-carrier-protein] dehydratase (n-C6:0) | (R)-3-Hydroxyhexanoyl-[acyl-carrier protein] -> H2O + trans-Hex-2-enoyl-[acyl-carrier protein] | cytosol | 4.2.1.59 | - | -
enoyl-[acyl-carrier-protein] reductase (NADH) (n-C6:0) | H+ + NADH + trans-Hex-2-enoyl-[acyl-carrier protein] -> Hexanoyl-ACP (n-C6:0ACP) + NAD+ | cytosol | 1.3.1.9 | HMPREF1339_RS09160 | -
3-oxoacyl-[acyl-carrier-protein] synthase (n-C8:0) | H+ + Hexanoyl-ACP (n-C6:0ACP) + Malonyl-[acyl-carrier protein] -> 3-Oxooctanoyl-[acyl-carrier protein] + acyl carrier protein + CO2 | cytosol | 2.3.1.41 | (HMPREF1339_RS09860 or HMPREF1339_RS09155) and HMPREF1339_RS09885 | -
3-oxoacyl-[acyl-carrier-protein] reductase (n-C8:0) | 3-Oxooctanoyl-[acyl-carrier protein] + H+ + NADPH <-> (R)-3-Hydroxyoctanoyl-[acyl-carrier protein] + NADP+ | cytosol | 1.1.1.100 | HMPREF1339_RS09865 | -
3-hydroxyacyl-[acyl-carrier-protein] dehydratase (n-C8:0) | (R)-3-Hydroxyoctanoyl-[acyl-carrier protein] -> H2O + trans-Oct-2-enoyl-[acyl-carrier protein] | cytosol | 4.2.1.59 | - | -
enoyl-[acyl-carrier-protein] reductase (NADH) (n-C8:0) | H+ + NADH + trans-Oct-2-enoyl-[acyl-carrier protein] -> NAD+ + Octanoyl-ACP (n-C8:0ACP) | cytosol | 1.3.1.9 | HMPREF1339_RS09160 | -
3-oxoacyl-[acyl-carrier-protein] synthase (n-C10:0) | H+ + Malonyl-[acyl-carrier protein] + Octanoyl-ACP (n-C8:0ACP) -> 3-Oxodecanoyl-[acyl-carrier protein] + acyl carrier protein + CO2 | cytosol | 2.3.1.41 | (HMPREF1339_RS09860 or HMPREF1339_RS09155) and HMPREF1339_RS09885 | -
3-oxoacyl-[acyl-carrier-protein] reductase (n-C10:0) | 3-Oxodecanoyl-[acyl-carrier protein] + H+ + NADPH <-> (R)-3-Hydroxydecanoyl-[acyl-carrier protein] + NADP+ | cytosol | 1.1.1.100 | HMPREF1339_RS09865 | -
3-hydroxyacyl-[acyl-carrier-protein] dehydratase (n-C10:0) | (R)-3-Hydroxydecanoyl-[acyl-carrier protein] -> H2O + trans-Dec-2-enoyl-[acyl-carrier protein] | cytosol | 4.2.1.59 | - | -
enoyl-[acyl-carrier-protein] reductase (NADH) (n-C10:0) | H+ + NADH + trans-Dec-2-enoyl-[acyl-carrier protein] -> Decanoyl-ACP (n-C10:0ACP) + NAD+ | cytosol | 1.3.1.9 | HMPREF1339_RS09160 | -
3-oxoacyl-[acyl-carrier-protein] synthase (n-C12:0) | Decanoyl-ACP (n-C10:0ACP) + H+ + Malonyl-[acyl-carrier protein] -> 3-Oxododecanoyl-[acyl-carrier protein] + acyl carrier protein + CO2 | cytosol | 2.3.1.41 | (HMPREF1339_RS09860 or HMPREF1339_RS09155) and HMPREF1339_RS09885 | -
3-oxoacyl-[acyl-carrier-protein] reductase (n-C12:0) | 3-Oxododecanoyl-[acyl-carrier protein] + H+ + NADPH <-> (R)-3-Hydroxydodecanoyl-[acyl-carrier protein] + NADP+ | cytosol | 1.1.1.100 | HMPREF1339_RS09865 | -
3-hydroxyacyl-[acyl-carrier-protein] dehydratase (n-C12:0) | (R)-3-Hydroxydodecanoyl-[acyl-carrier protein] -> H2O + trans-Dodec-2-enoyl-[acyl-carrier protein] | cytosol | 4.2.1.59 | - | -
enoyl-[acyl-carrier-protein] reductase (NADH) (n-C12:0) | H+ + NADH + trans-Dodec-2-enoyl-[acyl-carrier protein] -> Dodecanoyl-ACP (n-C12:0ACP) + NAD+ | cytosol | 1.3.1.9 | HMPREF1339_RS09160 | -
3-oxoacyl-[acyl-carrier-protein] synthase (n-C14:0) | Dodecanoyl-ACP (n-C12:0ACP) + H+ + Malonyl-[acyl-carrier protein] -> 3-Oxotetradecanoyl-[acyl-carrier protein] + acyl carrier protein + CO2 | cytosol | 2.3.1.41 | (HMPREF1339_RS09860 or HMPREF1339_RS09155) and HMPREF1339_RS09885 | -
3-oxoacyl-[acyl-carrier-protein] reductase (n-C14:0) | 3-Oxotetradecanoyl-[acyl-carrier protein] + H+ + NADPH <-> (R)-3-Hydroxytetradecanoyl-[acyl-carrier protein] + NADP+ | cytosol | 1.1.1.100 | HMPREF1339_RS09865 | -
3-hydroxyacyl-[acyl-carrier-protein] dehydratase (n-C14:0) | (R)-3-Hydroxytetradecanoyl-[acyl-carrier protein] -> H2O + trans-Tetradec-2-enoyl-[acyl-carrier protein] | cytosol | 4.2.1.59 | - | -
enoyl-[acyl-carrier-protein] reductase (NADH) (n-C14:0) | H+ + NADH + trans-Tetradec-2-enoyl-[acyl-carrier protein] -> Myristoyl-ACP (n-C14:0ACP) + NAD+ | cytosol | 1.3.1.9 | HMPREF1339_RS09160 | -
3-oxoacyl-[acyl-carrier-protein] synthase (n-C16:0) | H+ + Malonyl-[acyl-carrier protein] + Myristoyl-ACP (n-C14:0ACP) -> 3-Oxohexadecanoyl-[acyl-carrier protein] + acyl carrier protein + CO2 | cytosol | 2.3.1.41 | (HMPREF1339_RS09860 or HMPREF1339_RS09155) and HMPREF1339_RS09885 | -
3-oxoacyl-[acyl-carrier-protein] reductase (n-C16:0) | 3-Oxohexadecanoyl-[acyl-carrier protein] + H+ + NADPH <-> R-3-hydroxypalmitoyl-[acyl-carrier protein] + NADP+ | cytosol | 1.1.1.100 | HMPREF1339_RS09865 | -
3-hydroxyacyl-[acyl-carrier-protein] dehydratase (n-C16:0) | R-3-hydroxypalmitoyl-[acyl-carrier protein] -> H2O + trans-Hexadec-2-enoyl-[acyl-carrier protein] | cytosol | 4.2.1.59 | - | -
enoyl-[acyl-carrier-protein] reductase (NADH) (n-C16:0) | H+ + NADH + trans-Hexadec-2-enoyl-[acyl-carrier protein] -> NAD+ + Palmitoyl-ACP (n-C16:0ACP) | cytosol | 1.3.1.9 | HMPREF1339_RS09160 | -
3-oxoacyl-[acyl-carrier-protein] synthase (n-C18:0) | H+ + Malonyl-[acyl-carrier protein] + Palmitoyl-ACP (n-C16:0ACP) -> 3-Oxooctadecanoyl-[acyl-carrier protein] + acyl carrier protein + CO2 | cytosol | 2.3.1.41 | (HMPREF1339_RS09155 or HMPREF1339_RS09860) and HMPREF1339_RS09885 | -
3-oxoacyl-[acyl-carrier-protein] reductase (n-C18:0) | 3-Oxooctadecanoyl-[acyl-carrier protein] + H+ + NADPH <-> (R)-3-Hydroxyoctadecanoyl-[acyl-carrier protein] + NADP+ | cytosol | 1.1.1.100 | HMPREF1339_RS09865 | -
3-hydroxyacyl-[acyl-carrier-protein] dehydratase (n-C18:0) | (R)-3-Hydroxyoctadecanoyl-[acyl-carrier protein] -> H2O + trans-octadec-2-enoyl-[acyl-carrier protein] | cytosol | 4.2.1.59 | - | -
enoyl-[acyl-carrier-protein] reductase (NADH) (n-C18:0) | H+ + NADH + trans-octadec-2-enoyl-[acyl-carrier protein] -> NAD+ + Octadecanoyl-ACP (n-C18:0ACP) | cytosol | 1.3.1.9 | HMPREF1339_RS09160 | -

Genes: HMPREF1339_RS09865, HMPREF1339_RS09860, HMPREF1339_RS09155, HMPREF1339_RS09885, HMPREF1339_RS09160, WP_002357164.1, HMPREF1339_RS06445

Subsystem: Fatty acid synthesis